One subsystem of AGORA2 Clostridium clostridioforme 90A7, a genome-scale metabolic model of Clostridium clostridioforme 90A7, version 2.01: 12 reactions and 23 genes.

1. acetyl-CoA C-acyltransferase (butanoyl-CoA) (r), EC 2.3.1.16
   Acetyl-CoA + Butanoyl-CoA ⇌ 3-Oxohexanoyl-CoA + Coenzyme A  (cytosol)
   Genes: (HMPREF1082_RS15910 or WP_002565501.1 or HMPREF1082_RS00030 or HMPREF1082_RS11360) or (HMPREF1082_RS00030 or HMPREF1082_RS11360 or WP_002589219.1 or WP_002575425.1 or HMPREF1082_RS15910 or WP_038268942.1)
   MetaNetX MNXR343

2. acetyl-CoA C-acyltransferase (hexanoyl-CoA) (r), EC 2.3.1.16
   Acetyl-CoA + Hexanoyl-CoA (n-C6:0CoA) ⇌ 3-Oxooctanoyl-CoA + Coenzyme A  (cytosol)
   Genes: HMPREF1082_RS00030 or HMPREF1082_RS11360 or WP_002565501.1 or HMPREF1082_RS15910
   MetaNetX MNXR344

3. acetyl-CoA C-acyltransferase (octanoyl-CoA) (r), EC 2.3.1.16
   Acetyl-CoA + Octanoyl-CoA (n-C8:0CoA) ⇌ 3-Oxodecanoyl-CoA + Coenzyme A  (cytosol)
   Genes: HMPREF1082_RS15910 or WP_002565501.1 or HMPREF1082_RS00030 or HMPREF1082_RS11360
   MetaNetX MNXR345

4. acetyl-CoA C-acyltransferase (decanoyl-CoA) (r), EC 2.3.1.16
   Acetyl-CoA + Decanoyl-CoA (n-C10:0CoA) ⇌ 3-Oxododecanoyl-CoA + Coenzyme A  (cytosol)
   Genes: HMPREF1082_RS15910 or WP_002565501.1 or HMPREF1082_RS11360 or HMPREF1082_RS00030
   MetaNetX MNXR346

5. acetyl-CoA C-acyltransferase (dodecanoyl-CoA) (r), EC 2.3.1.16
   Acetyl-CoA + Dodecanoyl-CoA (n-C12:0CoA) ⇌ 3-Oxotetradecanoyl-CoA + Coenzyme A  (cytosol)
   Genes: WP_002565501.1 or HMPREF1082_RS15910 or HMPREF1082_RS00030 or HMPREF1082_RS11360
   MetaNetX MNXR347

6. acetyl-CoA C-acyltransferase (tetradecanoyl-CoA) (r), EC 2.3.1.16
   Acetyl-CoA + Tetradecanoyl-CoA (n-C14:0CoA) ⇌ 3-oxopalmitoyl-CoA(4-) + Coenzyme A  (cytosol)
   Genes: HMPREF1082_RS00030 or HMPREF1082_RS11360 or HMPREF1082_RS15910 or WP_002565501.1
   MetaNetX MNXR348

7. O-Acylcarnitine acylhydrolase
   Water + O-Acylcarnitine ⇌ R total + L-Carnitine + proton  (cytosol)
   Genes: HMPREF1082_RS02735 or HMPREF1082_RS26710 or HMPREF1082_RS28150 or HMPREF1082_RS04095 or HMPREF1082_RS01425 or WP_002592390.1

8. Acetyl Coenzyme A Acp Transacylase, EC 2.3.1.38
   acyl carrier protein + Acetyl-CoA ⇌ Acetyl-ACP + Coenzyme A  (cytosol)
   Genes: HMPREF1082_RS28060 and HMPREF1082_RS28085
   MetaNetX MNXR35617

9. (S)-3-Hydroxybutanoyl-CoA:NADP+ oxidoreductase
   3-Hydroxybutanoyl-CoA + Nicotinamide adenine dinucleotide phosphate ⇌ Acetoacetyl-CoA + 2 proton + Nicotinamide adenine dinucleotide phosphate - reduced  (cytosol)
   Genes: HMPREF1082_RS28155

10. Malonyl Coenzyme A-Acp Transacylase, EC 2.3.1.85
   acyl carrier protein + Malonyl-CoA ⇌ Coenzyme A + Malonyl-[acyl-carrier protein]  (cytosol)
   Genes: WP_002592522.1 or HMPREF1082_RS28075
   MetaNetX MNXR35619

11. Palmitoyl-CoA:retinol O-acyltransferase
   O2 + Palmitoyl-CoA (n-C16:0CoA) + All-trans-Retinol → Retinyl Palmitate + Coenzyme A + Water  (cytosol)
   Genes: WP_002564327.1 or HMPREF1082_RS07470 or HMPREF1082_RS22015 or WP_002590008.1

12. (5-Glutamyl)-Peptide:Amino-Acid 5-Glutamyltransferase Arachidonic Acid Metabolism, EC 3.4.19.14
   Water + leukotriene C4(2-) ⇌ L-glutamate + Leukotriene D4  (cytosol)
   Genes: WP_002590259.1
   MetaNetX MNXR100134

Genes: HMPREF1082_RS15910, WP_002565501.1, HMPREF1082_RS00030, HMPREF1082_RS11360, WP_002589219.1, WP_002575425.1, WP_038268942.1, HMPREF1082_RS02735, HMPREF1082_RS26710, HMPREF1082_RS28150, HMPREF1082_RS04095, HMPREF1082_RS01425, WP_002592390.1, HMPREF1082_RS28060, HMPREF1082_RS28085, HMPREF1082_RS28155, WP_002592522.1, HMPREF1082_RS28075, WP_002564327.1, HMPREF1082_RS07470, HMPREF1082_RS22015, WP_002590008.1, WP_002590259.1

Subsystem: Fatty acid oxidation